W290_S156.asm1 (Gibbons-Lab/2023_cdiff_venturelli): Alternate Carbon Metabolism
Organism: an organism or community that the file does not name
71 reactions and 71 genes.
The model file names no subsystems; reactions are grouped by the subsystem or pathway that their identifiers have in BiGG, VMH, KEGG or MetaCyc, so a group may be only a fragment of its pathway.

reaction | equation | compartment | EC | gene rule | PMID
Arbutin 6-phosphate glucohydrolase | Arbutin 6-phosphate + H2O -> D-Glucose 6-phosphate + Hydroquinone | cytosol | 3.2.1.86 | W290_S156_k141_150_108 or W290_S156_k141_150_73 or (W290_S156_k141_150_241 and W290_S156_k141_150_73) | -
Phosphoglucomutase | D-Glucose 1-phosphate <-> D-Glucose 6-phosphate | cytosol | 5.4.2.2, 5.4.2.5, 5.4.2.8 | W290_S156_k141_150_266 | -
Acetyl-CoA:acetoacetyl-CoA transferase | Acetoacetate + Acetyl-CoA -> Acetoacetyl-CoA + Acetate | cytosol | 2.8.3.8, 2.8.3.9 | W290_S156_k141_94_163 and W290_S156_k141_94_164 | -
N-acetylmuramate 6-phosphate hydrolase | N-acetylmuramate 6-phosphate + H2O -> N-Acetyl-D-glucosamine 6-phosphate + D-Lactate | cytosol | 4.2.1.126 | W290_S156_k141_150_140 | -
N-acetylglucosamine-6-phosphate deacetylase | N-Acetyl-D-glucosamine 6-phosphate + H2O -> Acetate + D-Glucosamine 6-phosphate | cytosol | 3.5.1.25 | W290_S156_k141_75_38 or W290_S156_k141_99_25 | -
Glucosamine-6-phosphate deaminase | D-Glucosamine 6-phosphate + H2O -> D-Fructose 6-phosphate + Ammonium | cytosol | 3.5.99.6 | W290_S156_k141_99_24 | -
D-fructose 6-phosphate phosphatase | D-Fructose 6-phosphate + H2O -> D-Fructose + Phosphate | cytosol | - | W290_S156_k141_104_23 or W290_S156_k141_153_165 | -
Hexokinase (D-fructose:ATP) | ATP + D-Fructose -> ADP + D-Fructose 6-phosphate + H+ | cytosol | 2.7.1.1, 2.7.1.4 | W290_S156_k141_122_16 | -
Mannitol-1-phosphate 5-dehydrogenase | D-Mannitol 1-phosphate + Nicotinamide adenine dinucleotide <-> D-Fructose 6-phosphate + H+ + Nicotinamide adenine dinucleotide - reduced | cytosol | 1.1.1.17 | W290_S156_k141_153_193 | -
Mannose-6-phosphate isomerase | D-Mannose 6-phosphate <-> D-Fructose 6-phosphate | cytosol | 5.3.1.8 | W290_S156_k141_153_28 | -
Sorbitol-6-phosphate dehydrogenase | Nicotinamide adenine dinucleotide + D-Sorbitol 6-phosphate <-> D-Fructose 6-phosphate + H+ + Nicotinamide adenine dinucleotide - reduced | cytosol | 1.1.1.140 | W290_S156_k141_78_112 | -
Xylose isomerase | D-Glucose <-> D-Fructose | cytosol | 5.3.1.5 | W290_S156_k141_103_162 or W290_S156_k141_150_123 | -
N-acetylmannosamine 6-phosphate epimerase | N-Acetyl-D-mannosamine 6-phosphate <-> N-Acetyl-D-glucosamine 6-phosphate | cytosol | 5.1.3.9 | W290_S156_k141_133_169 | -
N-Acetylneuraminate lyase | N-Acetylneuraminate -> N-Acetyl-D-mannosamine + Pyruvate | cytosol | 4.1.3.3 | W290_S156_k141_133_168 | -
N-acetyl-D-mannosamine kinase | N-Acetyl-D-mannosamine + ATP -> N-Acetyl-D-mannosamine 6-phosphate + ADP + H+ | cytosol | 2.7.1.60 | W290_S156_k141_133_119 | -
Adenosine hydrolase | Adenosine + H2O -> Adenine + D-Ribose | cytosol | 3.2.2.1, 3.2.2.7, 3.2.2.8 | W290_S156_k141_141_38 | -
Ribokinase | ATP + D-Ribose -> ADP + H+ + Alpha-D-Ribose 5-phosphate | cytosol | 2.7.1.15 | W290_S156_k141_102_199 | -
Phosphopentomutase | Alpha-D-Ribose 1-phosphate <-> Alpha-D-Ribose 5-phosphate | cytosol | 5.4.2.2, 5.4.2.7 | W290_S156_k141_126_11 | -
Ribose 5-phosphate phosphatase | H2O + Alpha-D-Ribose 5-phosphate -> Phosphate + D-Ribose | cytosol | - | W290_S156_k141_104_23 or W290_S156_k141_153_165 | -
Alcohol dehydrogenase (glycerol) | D-Glyceraldehyde + H+ + Nicotinamide adenine dinucleotide - reduced <-> Glycerol + Nicotinamide adenine dinucleotide | cytosol | 1.1.1.21, 1.1.1.72 | W290_S156_k141_102_173 or W290_S156_k141_103_20 or W290_S156_k141_150_179 or W290_S156_k141_150_219 or W290_S156_k141_150_281 | -
Glycerol dehydrogenase | Glycerol + Nicotinamide adenine dinucleotide -> Dihydroxyacetone + H+ + Nicotinamide adenine dinucleotide - reduced | cytosol | 1.1.1.6 | - | -
Aldehyde dehydrogenase (butanal, NAD) | Butanal + H2O + Nicotinamide adenine dinucleotide -> Butyrate (n-C4:0) + 2 H+ + Nicotinamide adenine dinucleotide - reduced | cytosol | - | - | -
Acetyl-CoA:butyrate-CoA transferase | Acetyl-CoA + Butyrate (n-C4:0) -> Acetate + Butanoyl-CoA | cytosol | 2.8.3.8 | W290_S156_k141_94_163 and W290_S156_k141_94_164 | -
Altronate hydrolase | D-Altronate -> 2-Dehydro-3-deoxy-D-gluconate + H2O | cytosol | 4.2.1.7 | W290_S156_k141_150_183 or W290_S156_k141_150_251 | -
2-dehydro-3-deoxygluconokinase | 2-Dehydro-3-deoxy-D-gluconate + ATP -> 2-Dehydro-3-deoxy-D-gluconate 6-phosphate + ADP + H+ | cytosol | 2.7.1.178, 2.7.1.45 | W290_S156_k141_100_52 | -
L-ascorbate 6-phosphate lactonase | L-ascorbate-6-phosphate + H2O -> 3-keto-L-gulonate-6-phosphate + H+ | cytosol | 3.1.1.- | - | -
3-keto-L-gulonate 6-phosphate decarboxylase | 3-keto-L-gulonate-6-phosphate + H+ -> CO2 + L-Xylulose 5-phosphate | cytosol | 4.1.1.85 | - | -
L-xylulose 5-phosphate 3-epimerase | L-Xylulose 5-phosphate -> L-Ribulose 5-phosphate | cytosol | 5.-.-.-, 5.1.3.22 | - | -
L-ribulose-phosphate 4-epimerase | L-Ribulose 5-phosphate <-> D-Xylulose 5-phosphate | cytosol | 5.1.3.4 | W290_S156_k141_133_206 | -
6-phospho-beta-glucosidase | 6-Phospho-beta-D-glucosyl-(1,4)-D-glucose + H2O -> D-Glucose 6-phosphate + D-Glucose | cytosol | - | W290_S156_k141_150_108 or W290_S156_k141_150_73 | -
3,5-cyclic-nucleotide phosphodiesterase | Cyclic diguanosine monophosphate + H2O -> 5-Phosphoguanylyl(3->5)guanosine + H+ | cytosol | - | W290_S156_k141_102_97 or W290_S156_k141_134_46 or W290_S156_k141_73_24 or W290_S156_k141_78_101 or W290_S156_k141_94_150 | -
Diacetylchitobiose-6-phosphate hydrolase | Diacetylchitobiose-6-phosphate + H2O -> N-Acetyl-D-glucosamine 6-phosphate + N-Acetyl-D-glucosamine | cytosol | - | W290_S156_k141_150_242 | -
2,4-dihydroxyhept-2-ene-1,7-dioic acid aldolase | 2,4-Dihydroxyhept-2-enedioate -> Pyruvate + Succinic semialdehyde | cytosol | 4.1.2.52 | - | -
Deoxyribokinase | ATP + Deoxyribose -> 2-Deoxy-D-ribose 5-phosphate + ADP + H+ | cytosol | 2.7.1.15 | W290_S156_k141_102_199 | -
Deoxyribose-phosphate aldolase | 2-Deoxy-D-ribose 5-phosphate -> Acetaldehyde + Glyceraldehyde 3-phosphate | cytosol | 4.1.2.4 | W290_S156_k141_113_25 | -
Aldehyde dehydrogenase (acetaldehyde, NAD) | Acetaldehyde + H2O + Nicotinamide adenine dinucleotide -> Acetate + 2 H+ + Nicotinamide adenine dinucleotide - reduced | cytosol | 1.2.1.3, 1.2.1.5 | W290_S156_k141_133_132 | -
Tagatose-bisphosphate aldolase | D-Tagatose 1,6-biphosphate <-> Dihydroxyacetone phosphate + Glyceraldehyde 3-phosphate | cytosol | 4.1.2.40 | W290_S156_k141_150_113 or W290_S156_k141_75_33 | -
L-fuculose 1-phosphate aldolase | L-Fuculose 1-phosphate <-> Dihydroxyacetone phosphate + L-Lactaldehyde | cytosol | 4.1.2.17 | W290_S156_k141_108_15 or W290_S156_k141_133_205 | -
Lactaldehyde dehydrogenase | H2O + L-Lactaldehyde + Nicotinamide adenine dinucleotide -> 2 H+ + L-Lactate + Nicotinamide adenine dinucleotide - reduced | cytosol | 1.2.1.22 | W290_S156_k141_133_132 | -
Lacaldehyde reductase (S-propane-1,2-diol forming) | H+ + L-Lactaldehyde + Nicotinamide adenine dinucleotide - reduced <-> (S)-Propane-1,2-diol + Nicotinamide adenine dinucleotide | cytosol | 1.1.1.77 | W290_S156_k141_102_173 | -
D-fructose 1-phosphate phosphatase | D-Fructose 1-phosphate + H2O -> D-Fructose + Phosphate | cytosol | - | W290_S156_k141_104_23 or W290_S156_k141_153_165 | -
Fructose-1-phosphate kinase | ATP + D-Fructose 1-phosphate -> ADP + D-Fructose 1,6-bisphosphate + H+ | cytosol | 2.7.1.56 | W290_S156_k141_133_198 | -
Glycerol-3-phosphatase | Glycerol 3-phosphate + H2O -> Glycerol + Phosphate | cytosol | 3.1.3.2, 3.1.3.21 | W290_S156_k141_104_23 | -
Galactitol-1-phosphate dehydrogenase | Galactitol 1-phosphate + Nicotinamide adenine dinucleotide <-> H+ + Nicotinamide adenine dinucleotide - reduced + D-Tagatose 6-phosphate | cytosol | 1.1.1.251 | W290_S156_k141_153_200 | -
Phosphofructokinase | ATP + D-Tagatose 6-phosphate -> ADP + H+ + D-Tagatose 1,6-biphosphate | cytosol | 2.7.1.11, 2.7.1.144, 2.7.1.56 | W290_S156_k141_75_36 | -
Gluconokinase | ATP + D-Gluconate -> 6-Phospho-D-gluconate + ADP + H+ | cytosol | 2.7.1.12 | - | -
2-O-alpha-mannosyl-6-phosphate-D-glycerate hydrolase | H2O + 2(alpha-D-Mannosyl-6-phosphate)-D-glycerate -> (R)-Glycerate + D-Mannose 6-phosphate | cytosol | 3.2.1.170 | W290_S156_k141_150_102 or W290_S156_k141_94_53 | -
Tartronate semialdehyde reductase | 2-Hydroxy-3-oxopropanoate + H+ + Nicotinamide adenine dinucleotide - reduced <-> (R)-Glycerate + Nicotinamide adenine dinucleotide | cytosol | 1.1.1.60 | W290_S156_k141_150_311 | -
Mannose 6-phosphate phosphatase | H2O + D-Mannose 6-phosphate -> D-Mannose + Phosphate | cytosol | - | W290_S156_k141_104_23 or W290_S156_k141_153_165 | -
Hexokinase (D-mannose:ATP) | ATP + D-Mannose -> ADP + H+ + D-Mannose 6-phosphate | cytosol | 2.7.1.1, 2.7.1.7 | W290_S156_k141_133_164 | -
Phosphomannomutase | D-Mannose 1-phosphate <-> D-Mannose 6-phosphate | cytosol | 5.4.2.8 | W290_S156_k141_104_7 | -
Maltodextrin phosphorylase (maltohexaose) | Maltohexaose + Phosphate <-> D-Glucose 1-phosphate + Maltopentaose | cytosol | 2.4.1.1 | - | -
UDPglucose--hexose-1-phosphate uridylyltransferase | Alpha-D-Galactose 1-phosphate + UDPglucose <-> D-Glucose 1-phosphate + UDPgalactose | cytosol | 2.7.7.12 | W290_S156_k141_77_29 | -
UDPglucose 4-epimerase | UDPglucose <-> UDPgalactose | cytosol | 5.1.3.2 | W290_S156_k141_104_18 or W290_S156_k141_94_201 | -
Maltooligosyltrehalose synthase (maltopentaose) | Maltopentaose -> Maltotriosyltrehalose | cytosol | - | - | -
Maltooligosyltrehalose trehalohydrolase (maltotriosyltrehalose) | H2O + Maltotriosyltrehalose -> Maltotriose + Trehalose | cytosol | - | - | -
Maltodextrin glucosidase (maltotriose) | H2O + Maltotriose -> D-Glucose + Maltose | cytosol | 3.2.1.20 | W290_S156_k141_150_116 | -
TREP | Phosphate + Trehalose -> D-Glucose 1-phosphate + D-Glucose | cytosol | - | W290_S156_k141_150_58 | -
2-Oxobutanoate formate lyase | 2-Oxobutanoate + Coenzyme A -> Formate + Propanoyl-CoA | cytosol | 2.3.1.54 | W290_S156_k141_105_108 or W290_S156_k141_105_109 or W290_S156_k141_126_138 or W290_S156_k141_78_102 or W290_S156_k141_78_103 | -
Phosphate acetyltransferase | Phosphate + Propanoyl-CoA -> Coenzyme A + Propanoyl phosphate | cytosol | 2.3.1.222, 2.3.1.8 | W290_S156_k141_94_169 | -
Phosphoglycolate phosphatase | 2-Phosphoglycolate + H2O -> Glycolate + Phosphate | cytosol | 3.1.3.18 | W290_S156_k141_100_16 | -
Glycolate oxidase | Glycolate + Menaquinone 8 -> Glyoxylate + Menaquinol 8 | cytosol | - | W290_S156_k141_126_62 | -
Sucrose hydrolyzing enzyme | H2O + Sucrose -> D-Fructose + D-Glucose | cytosol | 2.4.1.10, 2.4.1.4, 2.4.1.9, 3.2.1.10, 3.2.1.20, 3.2.1.26, 3.2.1.48 | W290_S156_k141_122_17 | -
Tagaturonate reductase | D-Altronate + Nicotinamide adenine dinucleotide <-> H+ + Nicotinamide adenine dinucleotide - reduced + D-Tagaturonate | cytosol | 1.1.1.58 | - | -
Trehalose-6-phosphate hydrolase | H2O + Alpha,alpha'-Trehalose 6-phosphate -> D-Glucose 6-phosphate + D-Glucose | cytosol | 3.2.1.122, 3.2.1.93 | W290_S156_k141_150_96 | -
Xylose isomerase | D-Xylose <-> D-Xylulose | cytosol | 5.3.1.5 | W290_S156_k141_150_123 or W290_S156_k141_94_197 | -
Xylulokinase | ATP + D-Xylulose -> ADP + H+ + D-Xylulose 5-phosphate | cytosol | 2.7.1.17 | W290_S156_k141_150_122 | -
Gamma-glutamyl-gamma aminobutyric acid dehydrogenase | Gamma-glutamyl-gamma-butyraldehyde + H2O + Nicotinamide adenine dinucleotide phosphate <-> Gamma-glutamyl-gamma aminobutyric acid + 2 H+ + Nicotinamide adenine dinucleotide phosphate - reduced | cytosol | 1.2.1.- | - | -
Gamma-glutamyl-gamma-aminobutyric acid hydrolase | Gamma-glutamyl-gamma aminobutyric acid + H2O -> 4-Aminobutanoate + L-Glutamate | cytosol | 3.5.1.94 | W290_S156_k141_126_46 | -
Gamma glutamyl putrescine synthase | ATP + L-Glutamate + Putrescine -> ADP + Gamma-glutamyl-putrescine + H+ + Phosphate | cytosol | 6.3.1.11 | - | -
Gamma glutamyl putrescine oxidase | Gamma-glutamyl-putrescine + H2O + O2 -> Gamma-glutamyl-gamma-butyraldehyde + Hydrogen peroxide + Ammonium | cytosol | - | - | -

Genes: W290_S156_k141_150_108, W290_S156_k141_150_73, W290_S156_k141_150_241, W290_S156_k141_94_163, W290_S156_k141_94_164, W290_S156_k141_150_140, W290_S156_k141_133_168, W290_S156_k141_141_38, W290_S156_k141_75_38, W290_S156_k141_99_25, W290_S156_k141_102_173, W290_S156_k141_103_20, W290_S156_k141_150_179, W290_S156_k141_150_219, W290_S156_k141_150_281, W290_S156_k141_133_132, W290_S156_k141_150_183, W290_S156_k141_150_251, W290_S156_k141_133_169, W290_S156_k141_133_119, W290_S156_k141_102_97, W290_S156_k141_134_46, W290_S156_k141_73_24, W290_S156_k141_78_101, W290_S156_k141_94_150, W290_S156_k141_150_242, W290_S156_k141_100_52, W290_S156_k141_102_199, W290_S156_k141_113_25, W290_S156_k141_104_23, W290_S156_k141_153_165, W290_S156_k141_108_15, W290_S156_k141_133_205, W290_S156_k141_133_198, W290_S156_k141_99_24, W290_S156_k141_126_46, W290_S156_k141_153_200, W290_S156_k141_126_62, W290_S156_k141_133_164, W290_S156_k141_122_16, W290_S156_k141_153_193, W290_S156_k141_153_28, W290_S156_k141_150_102, W290_S156_k141_94_53, W290_S156_k141_150_116, W290_S156_k141_105_108, W290_S156_k141_105_109, W290_S156_k141_126_138, W290_S156_k141_78_102, W290_S156_k141_78_103, W290_S156_k141_75_36, W290_S156_k141_100_16, W290_S156_k141_150_266, W290_S156_k141_104_7, W290_S156_k141_126_11, W290_S156_k141_94_169, W290_S156_k141_133_206, W290_S156_k141_78_112, W290_S156_k141_122_17, W290_S156_k141_150_113, W290_S156_k141_75_33, W290_S156_k141_150_96, W290_S156_k141_150_58, W290_S156_k141_150_311, W290_S156_k141_104_18, W290_S156_k141_94_201, W290_S156_k141_77_29, W290_S156_k141_150_123, W290_S156_k141_94_197, W290_S156_k141_103_162, W290_S156_k141_150_122